156976.3 (emmamglass/ProbioticsAndWomensHealth): Fluorobenzoate degradation
Organism: Corynebacterium riegelii
3 reactions and 2 genes.
The model file names no subsystems; reactions are grouped by the subsystem or pathway that their identifiers have in BiGG, VMH, KEGG or MetaCyc, so a group may be only a fragment of its pathway.
Identifiers like cii:CIMIT_11020 are KEGG genes, often of other species, which seem to stand in for this genome's matching genes.

1. 4-fluoromuconolactone lyase (decyclizing), EC 5.5.1.1
   4-Fluoromuconolactone -> 3-Fluoro-cis,cis-muconate + H+  (cytosol)
   Genes: cii:CIMIT_11020

2. 4-fluorocatechol:oxygen 1,2-oxidoreductase, EC 1.13.11.1
   4-Fluorocatechol + O2 <-> 3-Fluoro-cis,cis-muconate + 2 H+  (cytosol)
   Genes: cii:CIMIT_11025

3. 3-fluorocatechol:oxygen 1,2-oxidoreductase, EC 1.13.11.1
   3-Fluorocatechol + O2 <-> 2-Fluoro-cis,cis-muconate + 2 H+  (cytosol)
   Genes: cii:CIMIT_11025

Genes: cii:CIMIT_11020, cii:CIMIT_11025